Haemophilus influenzae Rd KW20 SEED model (ModelSEED/ProjectNotebooks): Branched-Chain Amino Acid Biosynthesis
Organism: Haemophilus influenzae Rd KW20
13 reactions and 9 genes.

- NAD + 3-Isopropylmalate <=> NADH + H+ + 2-isopropyl-3-oxosuccinate in the cytosol. 3-Isopropylmalate:NAD+ oxidoreductase (EC 1.1.1.85), encoded by peg.954.
- NADP + 2,3-Dihydroxy-3-methylvalerate <=> NADPH + H+ + (R)-3-Hydroxy-3-methyl-2-oxopentanoate in the cytosol. (R)-2,3-Dihydroxy-3-methylpentanoate:NADP+ oxidoreductase (EC 1.1.1.86), encoded by peg.652.
- 2-Aceto-2-hydroxybutanoate <=> (R)-3-Hydroxy-3-methyl-2-oxopentanoate in the cytosol. (S)-2-Aceto-2-hydroxybutanoate:NADP+ oxidoreductase (isomerizing) (EC 1.1.1.86), encoded by peg.652.
- ALCTT <=> 2-Oxo-3-hydroxyisovalerate in the cytosol. 2-Acetolactate methylmutase (EC 5.4.99.3), encoded by peg.652.
- NADP + 2,3-Dihydroxy-isovalerate <=> NADPH + H+ + 2-Oxo-3-hydroxyisovalerate in the cytosol. (R)-2,3-Dihydroxy-3-methylbutanoate:NADP+ oxidoreductase (EC 1.1.1.86), encoded by peg.652.
- L-Threonine => NH3 + 2-Oxobutyrate in the cytosol. L-threonine ammonia-lyase (EC 4.3.1.19), encoded by peg.707.
- 2-Oxobutyrate + 2-Hydroxyethyl-ThPP <=> TPP + 2-Aceto-2-hydroxybutanoate in the cytosol. (S)-2-Aceto-2-hydroxybutanoate pyruvate-lyase (carboxylating) (EC 2.2.1.6), encoded by peg.1504 and peg.1505.
- TPP + ALCTT <=> Pyruvate + 2-Hydroxyethyl-ThPP in the cytosol. 2-Acetolactate pyruvate-lyase (carboxylating) (EC 2.2.1.6), encoded by peg.1504 and peg.1505.
- 3-Isopropylmalate <=> H2O + 2-Isopropylmaleate in the cytosol. 3-Isopropylmalate hydro-lyase (EC 4.2.1.33), encoded by peg.955 and peg.956.
- 2-Isopropylmalate <=> H2O + 2-Isopropylmaleate in the cytosol. 2-Isopropylmalate hydro-lyase (EC 4.2.1.33), encoded by peg.955 and peg.956.
- 2,3-Dihydroxy-isovalerate => H2O + 3-Methyl-2-oxobutanoate in the cytosol. 2,3-Dihydroxy-3-methylbutanoate hydro-lyase (EC 4.2.1.9), encoded by peg.706.
- H2O + Acetyl-CoA + 3-Methyl-2-oxobutanoate => CoA + H+ + 2-Isopropylmalate in the cytosol. 3-Carboxy-3-hydroxy-4-methylpentanoate 3-methyl-2-oxobutanoate-lyase (EC 2.3.3.13), encoded by peg.953.
- 2,3-Dihydroxy-3-methylvalerate => H2O + 3MOP in the cytosol. (R)-2,3-Dihydroxy-3-methylpentanoate hydro-lyase (EC 4.2.1.9), encoded by peg.706.

Genes: peg.1504, peg.1505, peg.955, peg.956, peg.954, peg.953, peg.652, peg.707, peg.706